1262957.0 (lanl/friendlyNets): Porphyrin and chlorophyll metabolism
Organism: Ruminococcus sp. CAG:382
14 reactions and 1 gene.
The model file names no subsystems; reactions are grouped by the subsystem or pathway that their identifiers have in BiGG, VMH, KEGG or MetaCyc, so a group may be only a fragment of its pathway.

1. L-Glutamate:tRNA(Glu) ligase (AMP-forming), EC 6.1.1.17, 6.1.1.24
   tRNA-Glu + ATP + L-Glutamate => L-Glutamyl-tRNA-Glu + PPi + AMP + H+  (cytosol)
   Genes: CDD02016.1 or CDD02016.1

2. 5-aminolevulinate hydro-lyase (adding 5-aminolevulinate and cyclizing; porphobilinogen-forming), EC 4.2.1.24
   2 5-Aminolevulinate => 2 H2O + H+ + Porphobilinogen  (cytosol)

3. porphobilinogen:(4-[2-carboxyethyl]-3-[carboxymethyl]pyrrol-2-yl)methyltransferase (hydrolysing), EC 2.5.1.61, 4.3.1.8
   4 Porphobilinogen + H2O => Hydroxymethylbilane + 4 NH3  (cytosol)

4. Hydroxymethylbilane hydro-lyase(cyclizing), EC 4.2.1.75
   Hydroxymethylbilane => UroporphyrinogenIII + H2O  (cytosol)

5. S-Adenosyl-L-methionine:uroporphyrin-III C-methyltransferase, EC 2.1.1.107
   2 S-Adenosyl-L-methionine + UroporphyrinogenIII => 2 S-Adenosyl-homocysteine + H+ + Precorrin 2  (cytosol)

6. S-Adenosyl-L-methionine:uroporphyrin-III C-methyltransferase, EC 1.3.1.76
   Precorrin 2 + NAD => Sirohydrochlorin + NADH + 2 H+  (cytosol)

7. S-Adenosyl-L-methionine:uroporphyrin-III C-methyltransferase, EC 4.99.1.4
   Sirohydrochlorin + Fe2+ => 2 H+ + Siroheme  (cytosol)

8. ATP:cobinamide Cobeta-adenosyltransferase, EC 2.5.1.17
   ATP + H+ + Cobinamide => Triphosphate + Adenosyl cobinamide  (cytosol)

9. Adenosyl cobinamide kinase, EC 2.7.1.156
   Adenosyl cobinamide + ATP => Adenosyl cobinamide phosphate + ADP + H+  (cytosol)

10. Adenosyl cobinamide phosphate guanyltransferase, EC 2.7.7.62
   GTP + Adenosyl cobinamide phosphate => Adenosylcobinamide-GDP + PPi + H+  (cytosol)

11. Adenosylcobalamin 5'-phosphate synthase, EC 2.7.8.26
   alpha-Ribazole + Adenosylcobinamide-GDP => H+ + GMP + Calomide  (cytosol)

12. Nicotinate-nucleotide:dimethylbenzimidazole phospho-D-ribosyltransferase, EC 2.4.2.21
   Nicotinate ribonucleotide + Dimethylbenzimidazole => H+ + Niacin + alpha-Ribazole 5'-phosphate  (cytosol)

13. alpha-ribazole 5-phosphate phosphatase, EC 3.1.3.73
   alpha-Ribazole 5'-phosphate + H2O => alpha-Ribazole + Phosphate  (cytosol)

14. 7(1)-hydroxychlorophyll-a:NAD+ oxidoreductase, EC 1.1.1.294
   NAD + 7(1)-Hydroxychlorophyll a => NADH + H+ + Chlorophyll b  (cytosol)